Pathway: Metabolic pathways - Enterococcus faecalis OG1RF (part 2 of 5)
KEGG pathway efi01100
Organism: Enterococcus faecalis OG1RF (Prokaryotes > Bacteria > Bacilli > Enterococcus)
Derived from the reference map by orthology, which does not show that the pathway is active here.

[C1-unit interconversion, prokaryotes (module M00140, complete in this genome)]
Step 1: Tetrahydrofolate <=> 5,10-Methylenetetrahydrofolate. 5,10-Methylenetetrahydrofolate + Glycine + H2O <=> Tetrahydrofolate + L-Serine (R00945, EC 2.1.2.1). Catalysed by glycine hydroxymethyltransferase: glyA (OG1RF_11932).
Step 2: 5,10-Methylenetetrahydrofolate <=> 5,10-Methenyltetrahydrofolate. 5,10-Methylenetetrahydrofolate + NADP+ <=> 5,10-Methenyltetrahydrofolate + NADPH (R01220, EC 1.5.1.5). Catalysed by methylenetetrahydrofolate dehydrogenase (NADP+) / methenyltetrahydrofolate cyclohydrolase: folD (OG1RF_10712).
Step 3: 5,10-Methenyltetrahydrofolate <=> 10-Formyltetrahydrofolate. 5,10-Methenyltetrahydrofolate + H2O <=> 10-Formyltetrahydrofolate + H+ (R01655, EC 3.5.4.9). Catalysed by methylenetetrahydrofolate dehydrogenase (NADP+) / methenyltetrahydrofolate cyclohydrolase: folD.
Step 4: 10-Formyltetrahydrofolate <=> Tetrahydrofolate. Tetrahydrofolate + Formate + ATP <=> ADP + Orthophosphate + 10-Formyltetrahydrofolate (R00943, EC 6.3.4.3). Catalysed by formate--tetrahydrofolate ligase: fhs (OG1RF_11436).

[Coenzyme A biosynthesis, pantothenate => CoA (module M00120, complete in this genome)]
Step 1: Pantothenate <=> D-4'-Phosphopantothenate. ATP + Pantothenate <=> ADP + D-4'-Phosphopantothenate (R03018, EC 2.7.1.33). Catalysed by type I pantothenate kinase: coaA (OG1RF_10116).
Step 2: D-4'-Phosphopantothenate <=> (R)-4'-Phosphopantothenoyl-L-cysteine. CTP + D-4'-Phosphopantothenate + L-Cysteine <=> CMP + Diphosphate + (R)-4'-Phosphopantothenoyl-L-cysteine (R04231, EC 6.3.2.5). Catalysed by phosphopantothenate---cysteine ligase (CTP): coaB (OG1RF_12027).
Step 3: (R)-4'-Phosphopantothenoyl-L-cysteine <=> Pantetheine 4'-phosphate. (R)-4'-Phosphopantothenoyl-L-cysteine <=> Pantetheine 4'-phosphate + CO2 (R03269, EC 4.1.1.36). Catalysed by phosphopantothenoylcysteine decarboxylase: coaC (OG1RF_12028).
Step 4: Pantetheine 4'-phosphate <=> Dephospho-CoA. ATP + Pantetheine 4'-phosphate <=> Diphosphate + Dephospho-CoA (R03035, EC 2.7.7.3). Catalysed by pantetheine-phosphate adenylyltransferase: coaD (OG1RF_11883).
Step 5: Dephospho-CoA <=> CoA. ATP + Dephospho-CoA <=> ADP + CoA (R00130, EC 2.7.1.24). Catalysed by dephospho-CoA kinase: coaE (OG1RF_10608).

[Galactose degradation, Leloir pathway, galactose => alpha-D-glucose-1P (module M00632, complete in this genome)]
Step 1: D-Galactose <=> alpha-D-Galactose (R10619, EC 5.1.3.3). Catalysed by aldose 1-epimerase: OG1RF_10681, galM (OG1RF_10848).
Step 2: alpha-D-Galactose <=> alpha-D-Galactose 1-phosphate. ATP + alpha-D-Galactose <=> ADP + alpha-D-Galactose 1-phosphate (R01092, EC 2.7.1.6). Catalysed by galactokinase: galK (OG1RF_10849).
Step 3: alpha-D-Galactose 1-phosphate + UDP-glucose <=> UDP-alpha-D-galactose + D-Glucose 1-phosphate. UDP-glucose + alpha-D-Galactose 1-phosphate <=> D-Glucose 1-phosphate + UDP-alpha-D-galactose (R00955, EC 2.7.7.12). Catalysed by UDPglucose--hexose-1-phosphate uridylyltransferase: galT (OG1RF_10851), OG1RF_12141.
Step 4: UDP-alpha-D-galactose <=> UDP-glucose. UDP-glucose <=> UDP-alpha-D-galactose (R00291, EC 5.1.3.2). Catalysed by UDP-glucose 4-epimerase: galE (OG1RF_10378), galE2 (OG1RF_10850), galE3 (OG1RF_11707), galE4 (OG1RF_12142).

[Fatty acid biosynthesis, initiation (module M00082, complete in this genome)]
Step 1: Acetyl-CoA <=> Malonyl-CoA. ATP + Acetyl-CoA + HCO3- <=> ADP + Orthophosphate + Malonyl-CoA (R00742, EC 6.4.1.2). Catalysed by acetyl-CoA carboxylase, biotin carboxylase subunit: accC (OG1RF_12180); acetyl-CoA carboxylase carboxyl transferase subunit alpha: accA (OG1RF_12178); acetyl-CoA carboxylase carboxyl transferase subunit beta: accD (OG1RF_12179); acetyl-CoA carboxylase biotin carboxyl carrier protein: accB (OG1RF_12182).
Step 2: Malonyl-CoA <=> Malonyl-[acyl-carrier protein]. Malonyl-CoA + Acyl-carrier protein <=> CoA + Malonyl-[acyl-carrier protein] (R01626, EC 2.3.1.39). Catalysed by [acyl-carrier-protein] S-malonyltransferase: fabD (OG1RF_12185).
Step 3: From the substrate of step 1: Acetyl-CoA <=> Acetyl-[acyl-carrier protein]. Reaction R01624. No gene is listed for this step.
Step 4: Acetyl-[acyl-carrier protein] + Malonyl-[acyl-carrier protein] <=> Acetoacetyl-[acp]. Reaction R04355 (fabF, fabF2), as in step 1 of module M00083.
Alternative to steps 3-4: Acetyl-CoA + Malonyl-[acyl-carrier protein] <=> Acetoacetyl-[acp]. Acetyl-CoA + Malonyl-[acyl-carrier protein] <=> Acetoacetyl-[acp] + CoA + CO2 (R10707, EC 2.3.1.180). Catalysed by 3-oxoacyl-[acyl-carrier-protein] synthase III: fabH (OG1RF_12188).

[Pyruvate oxidation, pyruvate => acetyl-CoA (module M00307, complete in this genome)]
Step 1: Pyruvate + Thiamin diphosphate => 2-(alpha-Hydroxyethyl)thiamine diphosphate. Pyruvate + Thiamin diphosphate <=> 2-(alpha-Hydroxyethyl)thiamine diphosphate + CO2 (R00014, EC 1.2.4.1, 2.2.1.6). Catalysed by pyruvate dehydrogenase E1 component subunit alpha: pdhA (OG1RF_11141); pyruvate dehydrogenase E1 component subunit beta: pdhB (OG1RF_11142); acetolactate synthase I/II/III large subunit: alsS (OG1RF_10985).
Step 2: 2-(alpha-Hydroxyethyl)thiamine diphosphate + Enzyme N6-(lipoyl)lysine <=> [Dihydrolipoyllysine-residue acetyltransferase] S-acetyldihydrolipoyllysine + Thiamin diphosphate (R03270, EC 1.2.4.1). Catalysed by pyruvate dehydrogenase E1 component subunit alpha: pdhA; pyruvate dehydrogenase E1 component subunit beta: pdhB.
Step 3: [Dihydrolipoyllysine-residue acetyltransferase] S-acetyldihydrolipoyllysine => Acetyl-CoA + Enzyme N6-(dihydrolipoyl)lysine. Acetyl-CoA + Enzyme N6-(dihydrolipoyl)lysine <=> CoA + [Dihydrolipoyllysine-residue acetyltransferase] S-acetyldihydrolipoyllysine (R02569, EC 2.3.1.12). Catalysed by pyruvate dehydrogenase E2 component (dihydrolipoyllysine-residue acetyltransferase): aceF (OG1RF_11143).
Alternative to steps 1-3: Pyruvate <=> Acetyl-CoA. Pyruvate + CoA + NAD+ <=> Acetyl-CoA + CO2 + NADH + H+ (R00209, EC 1.2.1.104). Catalysed by pyruvate dehydrogenase E1 component subunit alpha: pdhA; pyruvate dehydrogenase E1 component subunit beta: pdhB; dihydrolipoyl dehydrogenase: lpd (OG1RF_11144), lpd2 (OG1RF_11373); pyruvate dehydrogenase E2 component (dihydrolipoyllysine-residue acetyltransferase): aceF. Alternatively: 2 Reduced ferredoxin + Acetyl-CoA + CO2 + 2 H+ <=> 2 Oxidized ferredoxin + Pyruvate + CoA (R01196, EC 1.2.7.1). Catalysed by pyruvate-ferredoxin/flavodoxin oxidoreductase: nifJ (OG1RF_11699), nifJ2 (OG1RF_11940). Alternatively: Pyruvate + CoA + Oxidized flavodoxin <=> Acetyl-CoA + CO2 + Reduced flavodoxin (R10866, EC 1.2.8.1). Catalysed by pyruvate-ferredoxin/flavodoxin oxidoreductase: nifJ, nifJ2.
Step 4: Enzyme N6-(dihydrolipoyl)lysine <=> Enzyme N6-(lipoyl)lysine. Enzyme N6-(dihydrolipoyl)lysine + NAD+ <=> Enzyme N6-(lipoyl)lysine + NADH + H+ (R07618, EC 1.8.1.4). Catalysed by dihydrolipoyl dehydrogenase: lpd, lpd2.

[dTDP-L-Rha biosynthesis, Glc-1P => dTDP-L-Rha (module M00793, complete in this genome)]
Step 1: D-Glucose 1-phosphate <=> dTDP-glucose. dTTP + D-Glucose 1-phosphate <=> Diphosphate + dTDP-glucose (R02328, EC 2.7.7.24). Catalysed by glucose-1-phosphate thymidylyltransferase: rmlA (OG1RF_11734).
Step 2: dTDP-glucose <=> dTDP-4-oxo-6-deoxy-D-glucose. dTDP-glucose <=> dTDP-4-oxo-6-deoxy-D-glucose + H2O (R06513, EC 4.2.1.46). Catalysed by dTDP-glucose 4,6-dehydratase: rmlB (OG1RF_11732).
Step 3: dTDP-4-oxo-6-deoxy-D-glucose <=> dTDP-4-dehydro-beta-L-rhamnose (R06514, EC 5.1.3.13). Catalysed by dTDP-4-dehydrorhamnose 3,5-epimerase: rfbC (OG1RF_11733).
Step 4: dTDP-4-dehydro-beta-L-rhamnose <=> dTDP-L-rhamnose. dTDP-L-rhamnose + NADP+ <=> dTDP-4-dehydro-beta-L-rhamnose + NADPH + H+ (R02777, EC 1.1.1.133). Catalysed by dTDP-4-dehydrorhamnose reductase: rfbD (OG1RF_11731).

[Thiamine salvage pathway, HMP/HET => TMP (module M00899, complete in this genome)]
Step 1: 5-(2-Hydroxyethyl)-4-methylthiazole <=> 4-Methyl-5-(2-phosphooxyethyl)thiazole. ATP + 5-(2-Hydroxyethyl)-4-methylthiazole <=> ADP + 4-Methyl-5-(2-phosphooxyethyl)thiazole (R04448, EC 2.7.1.50). Catalysed by hydroxyethylthiazole kinase: thiM (OG1RF_12137).
Step 2: New starting compound: 4-Amino-5-hydroxymethyl-2-methylpyrimidine <=> 4-Amino-2-methyl-5-(phosphooxymethyl)pyrimidine. ATP + 4-Amino-5-hydroxymethyl-2-methylpyrimidine <=> ADP + 4-Amino-2-methyl-5-(phosphooxymethyl)pyrimidine (R03471, EC 2.7.1.49). Catalysed by hydroxymethylpyrimidine/phosphomethylpyrimidine kinase: thiD2 (OG1RF_12135).
Step 3: 4-Amino-2-methyl-5-(phosphooxymethyl)pyrimidine <=> 4-Amino-5-hydroxymethyl-2-methylpyrimidine diphosphate. ATP + 4-Amino-2-methyl-5-(phosphooxymethyl)pyrimidine <=> ADP + 4-Amino-5-hydroxymethyl-2-methylpyrimidine diphosphate (R04509, EC 2.7.4.7). Catalysed by hydroxymethylpyrimidine/phosphomethylpyrimidine kinase: thiD2.
Step 4: 4-Amino-5-hydroxymethyl-2-methylpyrimidine diphosphate + 4-Methyl-5-(2-phosphooxyethyl)thiazole <=> Thiamin monophosphate. 4-Amino-5-hydroxymethyl-2-methylpyrimidine diphosphate + 4-Methyl-5-(2-phosphooxyethyl)thiazole <=> Diphosphate + Thiamin monophosphate (R03223, EC 2.5.1.3). Catalysed by thiamine-phosphate pyrophosphorylase: thiE (OG1RF_12136).

[C10-C20 isoprenoid biosynthesis, bacteria (module M00364, complete in this genome)]
Step 1: Dimethylallyl diphosphate + Isopentenyl diphosphate <=> Geranyl diphosphate. Dimethylallyl diphosphate + Isopentenyl diphosphate <=> Diphosphate + Geranyl diphosphate (R01658, EC 2.5.1.1). Catalysed by geranylgeranyl diphosphate synthase, type II: ispA (OG1RF_10715).
Step 2: Geranyl diphosphate + Isopentenyl diphosphate <=> trans,trans-Farnesyl diphosphate. Geranyl diphosphate + Isopentenyl diphosphate <=> Diphosphate + trans,trans-Farnesyl diphosphate (R02003, EC 2.5.1.10). Catalysed by geranylgeranyl diphosphate synthase, type II: ispA.
Step 3: trans,trans-Farnesyl diphosphate + Isopentenyl diphosphate <=> Geranylgeranyl diphosphate. trans,trans-Farnesyl diphosphate + Isopentenyl diphosphate <=> Diphosphate + Geranylgeranyl diphosphate (R02061, EC 2.5.1.29). Catalysed by geranylgeranyl diphosphate synthase, type II: ispA.

[Proline biosynthesis, glutamate => proline (module M00015, complete in this genome)]
Step 1: L-Glutamate <=> L-Glutamyl 5-phosphate. ATP + L-Glutamate <=> ADP + L-Glutamyl 5-phosphate (R00239, EC 2.7.2.11). Catalysed by glutamate 5-kinase: proB (OG1RF_10037).
Step 2: L-Glutamyl 5-phosphate <=> L-Glutamate 5-semialdehyde. L-Glutamate 5-semialdehyde + Orthophosphate + NADP+ <=> L-Glutamyl 5-phosphate + NADPH + H+ (R03313, EC 1.2.1.41). Catalysed by glutamate-5-semialdehyde dehydrogenase: proA (OG1RF_10036).
Step 3: L-Glutamate 5-semialdehyde <=> (S)-1-Pyrroline-5-carboxylate. L-Glutamate 5-semialdehyde <=> (S)-1-Pyrroline-5-carboxylate + H2O (R03314). Non-enzymatic.
Step 4: (S)-1-Pyrroline-5-carboxylate <=> L-Proline. L-Proline + NADP+ <=> (S)-1-Pyrroline-5-carboxylate + NADPH + H+ (R01251, EC 1.5.1.2). Catalysed by pyrroline-5-carboxylate reductase: OG1RF_10686, OG1RF_11855.

[UDP-Glc biosynthesis, Glc => UDP-Glc (module M00549, complete in this genome)]
Step 1: alpha-D-Glucose <=> alpha-D-Glucose 6-phosphate. Reaction R01786 (glk), as in step 1 of module M00001.
Step 2: alpha-D-Glucose 6-phosphate <=> D-Glucose 1-phosphate. D-Glucose 1-phosphate <=> alpha-D-Glucose 6-phosphate (R00959, EC 5.4.2.2). Catalysed by phosphoglucomutase: pgcA (OG1RF_11856).
Step 3: D-Glucose 1-phosphate <=> UDP-glucose. UTP + D-Glucose 1-phosphate <=> Diphosphate + UDP-glucose (R00289, EC 2.7.7.9). Catalysed by UTP--glucose-1-phosphate uridylyltransferase: cap4C (OG1RF_11457).

[Cysteine biosynthesis, serine => cysteine (module M00021, complete in this genome)]
Step 1: L-Serine <=> O-Acetyl-L-serine. L-Serine + Acetyl-CoA <=> O-Acetyl-L-serine + CoA (R00586, EC 2.3.1.30). Catalysed by serine O-acetyltransferase: cysE (OG1RF_10043).
Step 2: O-Acetyl-L-serine + Hydrogen sulfide <=> L-Cysteine. O-Acetyl-L-serine + Hydrogen sulfide <=> L-Cysteine + Acetate (R00897, EC 2.5.1.47). Catalysed by cysteine synthase: srpG (OG1RF_10232), srpG2 (OG1RF_11303).

[Phosphate acetyltransferase-acetate kinase pathway, acetyl-CoA => acetate (module M00579, complete in this genome)]
Step 1: Acetyl-CoA <=> Acetyl phosphate. Acetyl-CoA + Orthophosphate <=> CoA + Acetyl phosphate (R00230, EC 2.3.1.8). Catalysed by phosphate acetyltransferase: pta (OG1RF_10676).
Step 2: Acetyl phosphate <=> Acetate. ATP + Acetate <=> ADP + Acetyl phosphate (R00315, EC 2.7.2.1). Catalysed by acetate kinase: ackA (OG1RF_11644).

[Pentose phosphate pathway (Pentose phosphate cycle) (module M00004, partly present)]
Step 1: beta-D-Glucose 6-phosphate <=> D-Glucono-1,5-lactone 6-phosphate. Reaction R02736 (zwf), as in step 1 of module M00006. Alternatively: Reaction R10907 (zwf), as in step 1 of module M00006.
Step 2: D-Glucono-1,5-lactone 6-phosphate <=> 6-Phospho-D-gluconate. Reaction R02035 (OG1RF_11582), as in step 2 of module M00006.
Step 3: 6-Phospho-D-gluconate <=> D-Ribulose 5-phosphate. Reaction R01528 (gnd, gnd2), as in step 3 of module M00006. Alternatively: Reaction R10221 (gnd, gnd2), as in step 3 of module M00006.
Step 4: D-Ribulose 5-phosphate <=> D-Xylulose 5-phosphate (R01529, EC 5.1.3.1). Catalysed by ribulose-phosphate 3-epimerase: rpe2 (OG1RF_12382).
Step 5: From the product of step 3: D-Ribulose 5-phosphate <=> D-Ribose 5-phosphate. D-Ribose 5-phosphate <=> D-Ribulose 5-phosphate (R01056, EC 5.3.1.6). Catalysed by ribose 5-phosphate isomerase A: rpiA (OG1RF_10143).
Step 6: D-Ribose 5-phosphate + D-Xylulose 5-phosphate <=> Sedoheptulose 7-phosphate + D-Glyceraldehyde 3-phosphate. Sedoheptulose 7-phosphate + D-Glyceraldehyde 3-phosphate <=> D-Ribose 5-phosphate + D-Xylulose 5-phosphate (R01641, EC 2.2.1.1). Catalysed by transketolase: tkt (OG1RF_11300).
Step 7: Sedoheptulose 7-phosphate + D-Glyceraldehyde 3-phosphate <=> D-Erythrose 4-phosphate + D-Fructose 6-phosphate. Reaction R08575. No gene is listed for this step.
Step 8: D-Erythrose 4-phosphate + D-Xylulose 5-phosphate <=> D-Fructose 6-phosphate + D-Glyceraldehyde 3-phosphate. D-Fructose 6-phosphate + D-Glyceraldehyde 3-phosphate <=> D-Erythrose 4-phosphate + D-Xylulose 5-phosphate (R01067, EC 2.2.1.1). Catalysed by transketolase: tkt.
Step 9: D-Fructose 6-phosphate <=> alpha-D-Glucose 6-phosphate. Reaction R13199 (pgi), as in step 2 of module M00001.
Step 10: alpha-D-Glucose 6-phosphate <=> beta-D-Glucose 6-phosphate (R02739, EC 5.3.1.9). Catalysed by glucose-6-phosphate isomerase: pgi.

[Reductive pentose phosphate cycle (Calvin cycle) (module M00165, partly present)]
Step 1: CO2 + D-Ribulose 1,5-bisphosphate <=> 3-Phospho-D-glycerate. Reaction R00024. No gene is listed for this step.
Step 2: 3-Phospho-D-glycerate <=> 3-Phospho-D-glyceroyl phosphate. Reaction R01512 (pgk), as in step 7 of module M00001.
Step 3: 3-Phospho-D-glyceroyl phosphate <=> D-Glyceraldehyde 3-phosphate. Reaction R01061 (gap, gap2), as in step 6 of module M00001.
Step 4: D-Glyceraldehyde 3-phosphate <=> Glycerone phosphate. Reaction R01015 (tpiA), as in step 5 of module M00001.
Step 5: D-Glyceraldehyde 3-phosphate + Glycerone phosphate <=> D-Fructose 1,6-bisphosphate. Reaction R01068 (fbaB), as in step 4 of module M00001.
Step 6: D-Fructose 1,6-bisphosphate <=> D-Fructose 6-phosphate. D-Fructose 1,6-bisphosphate + H2O <=> D-Fructose 6-phosphate + Orthophosphate (R00762, EC 3.1.3.11). Catalysed by fructose-1,6-bisphosphatase III: fbp (OG1RF_11220).
Step 7: D-Fructose 6-phosphate + D-Glyceraldehyde 3-phosphate <=> D-Erythrose 4-phosphate + D-Xylulose 5-phosphate. Reaction R01067 (tkt), as in step 8 of module M00004.
Step 8: D-Erythrose 4-phosphate + Glycerone phosphate <=> Sedoheptulose 1,7-bisphosphate. Sedoheptulose 1,7-bisphosphate <=> Glycerone phosphate + D-Erythrose 4-phosphate (R01829, EC 4.1.2.13). Catalysed by fructose-bisphosphate aldolase, class II: fbaB.
Step 9: From the product of step 7: D-Erythrose 4-phosphate + D-Fructose 6-phosphate <=> Sedoheptulose 7-phosphate + D-Glyceraldehyde 3-phosphate. Reaction R08575. No gene is listed for this step.
Step 10: From the product of step 8: Sedoheptulose 1,7-bisphosphate <=> Sedoheptulose 7-phosphate. Reaction R01845. No gene is listed for this step.
Step 11: Sedoheptulose 7-phosphate + D-Glyceraldehyde 3-phosphate <=> D-Ribose 5-phosphate + D-Xylulose 5-phosphate. Reaction R01641 (tkt), as in step 6 of module M00004.
Step 12: D-Ribose 5-phosphate <=> D-Ribulose 5-phosphate. Reaction R01056 (rpiA), as in step 5 of module M00004.
Step 13: From the product of step 11: D-Xylulose 5-phosphate <=> D-Ribulose 5-phosphate. Reaction R01529 (rpe2), as in step 4 of module M00004.
Step 14: D-Ribulose 5-phosphate <=> D-Ribulose 1,5-bisphosphate. Reaction R01523. No gene is listed for this step.

[Menaquinone biosynthesis, chorismate (+ polyprenyl-PP) => menaquinol (module M00116, partly present)]
Step 1: Chorismate <=> Isochorismate (R01717, EC 5.4.4.2). Catalysed by menaquinone-specific isochorismate synthase: menF (OG1RF_10332).
Step 2: Isochorismate <=> 2-Succinyl-5-enolpyruvyl-6-hydroxy-3-cyclohexene-1-carboxylate. Isochorismate + 2-Oxoglutarate <=> 2-Succinyl-5-enolpyruvyl-6-hydroxy-3-cyclohexene-1-carboxylate + CO2 (R08165, EC 2.2.1.9). Catalysed by 2-succinyl-5-enolpyruvyl-6-hydroxy-3-cyclohexene-1-carboxylate synthase: menD (OG1RF_10333).
Step 3: 2-Succinyl-5-enolpyruvyl-6-hydroxy-3-cyclohexene-1-carboxylate <=> (1R,6R)-6-Hydroxy-2-succinylcyclohexa-2,4-diene-1-carboxylate. 2-Succinyl-5-enolpyruvyl-6-hydroxy-3-cyclohexene-1-carboxylate <=> (1R,6R)-6-Hydroxy-2-succinylcyclohexa-2,4-diene-1-carboxylate + Pyruvate (R08166, EC 4.2.99.20). Catalysed by 2-succinyl-6-hydroxy-2,4-cyclohexadiene-1-carboxylate synthase: menH (OG1RF_10334).
Step 4: (1R,6R)-6-Hydroxy-2-succinylcyclohexa-2,4-diene-1-carboxylate <=> 2-Succinylbenzoate. 2-Succinylbenzoate + H2O <=> (1R,6R)-6-Hydroxy-2-succinylcyclohexa-2,4-diene-1-carboxylate (R04031, EC 4.2.1.113). Catalysed by o-succinylbenzoate synthase: menC (OG1RF_10335).
Step 5: 2-Succinylbenzoate <=> 2-Succinylbenzoyl-CoA. ATP + 2-Succinylbenzoate + CoA <=> AMP + Diphosphate + 2-Succinylbenzoyl-CoA (R04030, EC 6.2.1.26). Catalysed by o-succinylbenzoate---CoA ligase: menE (OG1RF_10331).
Step 6: 2-Succinylbenzoyl-CoA <=> 1,4-Dihydroxy-2-naphthoyl-CoA. 2-Succinylbenzoyl-CoA <=> 1,4-Dihydroxy-2-naphthoyl-CoA + H2O (R07263, EC 4.1.3.36). Catalysed by naphthoate synthase: menB (OG1RF_10330).
Step 7: 1,4-Dihydroxy-2-naphthoyl-CoA <=> 1,4-Dihydroxy-2-naphthoate. 1,4-Dihydroxy-2-naphthoyl-CoA + H2O <=> 1,4-Dihydroxy-2-naphthoate + CoA (R07262, EC 3.1.2.28). Catalysed by 1,4-dihydroxy-2-naphthoyl-CoA hydrolase: OG1RF_10329.
Step 8: 1,4-Dihydroxy-2-naphthoate + all-trans-Polyprenyl diphosphate <=> Demethylmenaquinol. all-trans-Polyprenyl diphosphate + 1,4-Dihydroxy-2-naphthoate <=> Demethylmenaquinol + Diphosphate + CO2 (R10757, EC 2.5.1.74). Catalysed by 1,4-dihydroxy-2-naphthoate polyprenyltransferase: ubiA (OG1RF_11661).
Step 9: Demethylmenaquinol <=> Menaquinol. Reaction R09736. No gene is listed for this step.

[Pimeloyl-ACP biosynthesis, BioC-BioH pathway, malonyl-ACP => pimeloyl-ACP (module M00572, partly present)]
Step 1: Malonyl-[acyl-carrier protein] <=> Malonyl-[acp] methyl ester. Reaction R09543. No gene is listed for this step.
Step 2: Malonyl-[acp] methyl ester <=> 3-Ketoglutaryl-[acp] methyl ester. Malonyl-[acp] methyl ester + Malonyl-[acyl-carrier protein] <=> 3-Ketoglutaryl-[acp] methyl ester + CO2 + Acyl-carrier protein (R10115, EC 2.3.1.179). Catalysed by 3-oxoacyl-[acyl-carrier-protein] synthase II: fabF, fabF2.
Step 3: 3-Ketoglutaryl-[acp] methyl ester <=> 3-Hydroxyglutaryl-[acp] methyl ester. 3-Ketoglutaryl-[acp] methyl ester + NADPH + H+ <=> 3-Hydroxyglutaryl-[acp] methyl ester + NADP+ (R10116, EC 1.1.1.100). Catalysed by 3-oxoacyl-[acyl-carrier protein] reductase: fabG2, fabG3.
Step 4: 3-Hydroxyglutaryl-[acp] methyl ester <=> Enoylglutaryl-[acp] methyl ester. 3-Hydroxyglutaryl-[acp] methyl ester <=> Enoylglutaryl-[acp] methyl ester + H2O (R10117, EC 4.2.1.59). Catalysed by 3-hydroxyacyl-[acyl-carrier-protein] dehydratase: fabZ, fabZ2.
Step 5: Enoylglutaryl-[acp] methyl ester <=> Glutaryl-[acp] methyl ester. Enoylglutaryl-[acp] methyl ester + NADPH + H+ <=> Glutaryl-[acp] methyl ester + NADP+ (R10118, EC 1.3.1.10). Catalysed by enoyl-[acyl-carrier protein] reductase I: fabI.
Step 6: Glutaryl-[acp] methyl ester <=> 3-Ketopimeloyl-[acp] methyl ester. Glutaryl-[acp] methyl ester + Malonyl-[acyl-carrier protein] <=> 3-Ketopimeloyl-[acp] methyl ester + CO2 + Acyl-carrier protein (R10119, EC 2.3.1.179). Catalysed by 3-oxoacyl-[acyl-carrier-protein] synthase II: fabF, fabF2.
Step 7: 3-Ketopimeloyl-[acp] methyl ester <=> 3-Hydroxypimeloyl-[acp] methyl ester. 3-Ketopimeloyl-[acp] methyl ester + NADPH + H+ <=> 3-Hydroxypimeloyl-[acp] methyl ester + NADP+ (R10120, EC 1.1.1.100). Catalysed by 3-oxoacyl-[acyl-carrier protein] reductase: fabG2, fabG3.
Step 8: 3-Hydroxypimeloyl-[acp] methyl ester <=> Enoylpimeloyl-[acp] methyl ester. 3-Hydroxypimeloyl-[acp] methyl ester <=> Enoylpimeloyl-[acp] methyl ester + H2O (R10121, EC 4.2.1.59). Catalysed by 3-hydroxyacyl-[acyl-carrier-protein] dehydratase: fabZ, fabZ2.
Step 9: Enoylpimeloyl-[acp] methyl ester <=> Pimeloyl-[acyl-carrier protein] methyl ester. Enoylpimeloyl-[acp] methyl ester + NADPH + H+ <=> Pimeloyl-[acyl-carrier protein] methyl ester + NADP+ (R10122, EC 1.3.1.10). Catalysed by enoyl-[acyl-carrier protein] reductase I: fabI.
Step 10: Pimeloyl-[acyl-carrier protein] methyl ester <=> Pimeloyl-[acyl-carrier protein]. Reaction R09725. No gene is listed for this step.

[De novo pyrimidine biosynthesis, glutamine (+ PRPP) => UMP (module M00051, partly present)]
Step 1: L-Glutamine <=> Carbamoyl phosphate. 2 ATP + L-Glutamine + HCO3- + H2O <=> 2 ADP + Orthophosphate + L-Glutamate + Carbamoyl phosphate (R00575, EC 6.3.5.5). Catalysed by carbamoyl-phosphate synthase large subunit: carB (OG1RF_11427); carbamoyl-phosphate synthase small subunit: carA (OG1RF_11428).
Step 2: Carbamoyl phosphate <=> N-Carbamoyl-L-aspartate. Carbamoyl phosphate + L-Aspartate <=> Orthophosphate + N-Carbamoyl-L-aspartate (R01397, EC 2.1.3.2). Catalysed by aspartate carbamoyltransferase catalytic subunit: pyrB (OG1RF_11430).
Step 3: N-Carbamoyl-L-aspartate <=> (S)-Dihydroorotate. (S)-Dihydroorotate + H2O <=> N-Carbamoyl-L-aspartate (R01993, EC 3.5.2.3). Catalysed by dihydroorotase: OG1RF_10568, pyrC (OG1RF_11429).
Step 4: (S)-Dihydroorotate <=> Orotate. (S)-Dihydroorotate + Fumarate <=> Orotate + Succinate (R01867, EC 1.3.98.1). Catalysed by dihydroorotate dehydrogenase (fumarate): pyrDA (OG1RF_10228). Alternatively: (S)-Dihydroorotate + NAD+ <=> Orotate + H+ + NADH (R01869, EC 1.3.1.14). Catalysed by dihydroorotate dehydrogenase electron transfer subunit: pyrK (OG1RF_11426); dihydroorotate dehydrogenase (NAD+) catalytic subunit: pyrDB (OG1RF_11425).
Step 5: Orotate + 5-Phospho-alpha-D-ribose 1-diphosphate <=> Orotidine 5'-phosphate. Orotidine 5'-phosphate + Diphosphate <=> Orotate + 5-Phospho-alpha-D-ribose 1-diphosphate (R01870, EC 2.4.2.10). Catalysed by orotate phosphoribosyltransferase: pyrE (OG1RF_11423).
Step 6: Orotidine 5'-phosphate <=> UMP. Orotidine 5'-phosphate <=> UMP + CO2 (R00965, EC 4.1.1.23). Catalysed by orotidine-5'-phosphate decarboxylase: pyrF (OG1RF_11424).

[Shikimate pathway, phosphoenolpyruvate + erythrose-4P => chorismate (module M00022, partly present)]
Step 1: Phosphoenolpyruvate + D-Erythrose 4-phosphate <=> 2-Dehydro-3-deoxy-D-arabino-heptonate 7-phosphate. Phosphoenolpyruvate + D-Erythrose 4-phosphate + H2O <=> 2-Dehydro-3-deoxy-D-arabino-heptonate 7-phosphate + Orthophosphate (R01826, EC 2.5.1.54). Catalysed by 3-deoxy-7-phosphoheptulonate synthase: aroF (OG1RF_11281).
Step 2: 2-Dehydro-3-deoxy-D-arabino-heptonate 7-phosphate <=> 3-Dehydroquinate. 2-Dehydro-3-deoxy-D-arabino-heptonate 7-phosphate <=> 3-Dehydroquinate + Orthophosphate (R03083, EC 4.2.3.4). Catalysed by 3-dehydroquinate synthase: aroB (OG1RF_11282).
Step 3: 3-Dehydroquinate <=> 3-Dehydroshikimate. 3-Dehydroquinate <=> 3-Dehydroshikimate + H2O (R03084, EC 4.2.1.10). Catalysed by 3-dehydroquinate dehydratase I: aroD (OG1RF_11441).
Step 4: 3-Dehydroshikimate <=> Shikimate. Reaction R02413. No gene is listed for this step.
Step 5: Shikimate <=> Shikimate 3-phosphate. ATP + Shikimate <=> ADP + Shikimate 3-phosphate (R02412, EC 2.7.1.71). Catalysed by shikimate kinase: aroK (OG1RF_11286).
Step 6: Shikimate 3-phosphate <=> 5-O-(1-Carboxyvinyl)-3-phosphoshikimate. Phosphoenolpyruvate + Shikimate 3-phosphate <=> Orthophosphate + 5-O-(1-Carboxyvinyl)-3-phosphoshikimate (R03460, EC 2.5.1.19). Catalysed by 3-phosphoshikimate 1-carboxyvinyltransferase: aroA (OG1RF_11285).
Step 7: 5-O-(1-Carboxyvinyl)-3-phosphoshikimate <=> Chorismate. 5-O-(1-Carboxyvinyl)-3-phosphoshikimate <=> Chorismate + Orthophosphate (R01714, EC 4.2.3.5). Catalysed by chorismate synthase: aroC (OG1RF_11283).

[C5 isoprenoid biosynthesis, mevalonate pathway (module M00095, partly present)]
Step 1: Acetyl-CoA <=> Acetoacetyl-CoA. Reaction R00238. No gene is listed for this step.
Step 2: Acetoacetyl-CoA + Acetyl-CoA <=> (S)-3-Hydroxy-3-methylglutaryl-CoA. (S)-3-Hydroxy-3-methylglutaryl-CoA + CoA <=> Acetyl-CoA + H2O + Acetoacetyl-CoA (R01978, EC 2.3.3.10). Catalysed by hydroxymethylglutaryl-CoA synthase: OG1RF_11151.
Step 3: (S)-3-Hydroxy-3-methylglutaryl-CoA <=> (R)-Mevalonate. Reaction R02082. No gene is listed for this step.
Step 4: (R)-Mevalonate <=> (R)-5-Phosphomevalonate. ATP + (R)-Mevalonate <=> ADP + (R)-5-Phosphomevalonate (R02245, EC 2.7.1.36). Catalysed by mevalonate kinase: mvk (OG1RF_10631).
Step 5: (R)-5-Phosphomevalonate <=> (R)-5-Diphosphomevalonate. ATP + (R)-5-Phosphomevalonate <=> ADP + (R)-5-Diphosphomevalonate (R03245, EC 2.7.4.2). Catalysed by phosphomevalonate kinase: OG1RF_10629.
Step 6: (R)-5-Diphosphomevalonate <=> Isopentenyl diphosphate. ATP + (R)-5-Diphosphomevalonate <=> ADP + Orthophosphate + Isopentenyl diphosphate + CO2 (R01121, EC 4.1.1.33). Catalysed by diphosphomevalonate decarboxylase: mvd (OG1RF_10630).
Step 7: Isopentenyl diphosphate <=> Dimethylallyl diphosphate (R01123, EC 5.3.3.2). Catalysed by isopentenyl-diphosphate Delta-isomerase: fni (OG1RF_10628).

[Semi-phosphorylative Entner-Doudoroff pathway, gluconate => glycerate-3P (module M00308, partly present)]
Step 1: D-Gluconic acid <=> 2-Dehydro-3-deoxy-D-gluconate. Reaction R01538. No gene is listed for this step.
Step 2: 2-Dehydro-3-deoxy-D-gluconate <=> 2-Dehydro-3-deoxy-6-phospho-D-gluconate. ATP + 2-Dehydro-3-deoxy-D-gluconate <=> ADP + 2-Dehydro-3-deoxy-6-phospho-D-gluconate (R01541, EC 2.7.1.45). Catalysed by 2-dehydro-3-deoxygluconokinase: OG1RF_10311, OG1RF_10571.
Step 3: 2-Dehydro-3-deoxy-6-phospho-D-gluconate <=> D-Glyceraldehyde 3-phosphate + Pyruvate (R05605, EC 4.1.2.14). Catalysed by 2-dehydro-3-deoxyphosphogluconate aldolase / (4S)-4-hydroxy-2-oxoglutarate aldolase: eda-1 (OG1RF_10310), eda (OG1RF_12397).
Step 4: D-Glyceraldehyde 3-phosphate <=> 3-Phospho-D-glyceroyl phosphate. Reaction R01061 (gap, gap2), as in step 6 of module M00001.
Step 5: 3-Phospho-D-glyceroyl phosphate <=> 3-Phospho-D-glycerate. Reaction R01512 (pgk), as in step 7 of module M00001.

[Molybdenum cofactor biosynthesis, GTP => molybdenum cofactor (module M00880, partly present)]
Step 1: GTP <=> (8S)-3',8-Cyclo-7,8-dihydroguanosine 5'-triphosphate. GTP + S-Adenosyl-L-methionine + Reduced acceptor <=> (8S)-3',8-Cyclo-7,8-dihydroguanosine 5'-triphosphate + 5'-Deoxyadenosine + L-Methionine + Acceptor (R09394, EC 4.1.99.22). Catalysed by GTP 3',8-cyclase: moaA (OG1RF_11182).
Step 2: (8S)-3',8-Cyclo-7,8-dihydroguanosine 5'-triphosphate <=> Precursor Z. (8S)-3',8-Cyclo-7,8-dihydroguanosine 5'-triphosphate + H2O <=> Precursor Z + Diphosphate (R11372, EC 4.6.1.17). Catalysed by cyclic pyranopterin monophosphate synthase: moaC (OG1RF_11181).
Step 3: Precursor Z <=> Molybdopterin. Reaction R09395. No gene is listed for this step.
Step 4: Molybdopterin <=> Adenylated molybdopterin. ATP + Molybdopterin <=> Diphosphate + Adenylated molybdopterin (R09726, EC 2.7.7.75). Catalysed by molybdopterin adenylyltransferase: moaB (OG1RF_11184).
Step 5: Adenylated molybdopterin <=> Molybdoenzyme molybdenum cofactor. Adenylated molybdopterin + Molybdate <=> Molybdoenzyme molybdenum cofactor + AMP + H2O (R09735, EC 2.10.1.1). Catalysed by molybdopterin molybdotransferase: OG1RF_11179.

[Cysteine biosynthesis, methionine => cysteine (module M00609, partly present)]
Step 1: L-Methionine <=> S-Adenosyl-L-methionine. Orthophosphate + Diphosphate + S-Adenosyl-L-methionine <=> ATP + L-Methionine + H2O (R00177, EC 2.5.1.6). Catalysed by S-adenosylmethionine synthetase: metK (OG1RF_10517).
Step 2: S-Adenosyl-L-methionine <=> S-Adenosyl-L-homocysteine. Reaction R10404. No gene is listed for this step.
Step 3: S-Adenosyl-L-homocysteine <=> S-Ribosyl-L-homocysteine. S-Adenosyl-L-homocysteine + H2O <=> S-Ribosyl-L-homocysteine + Adenine (R00194, EC 3.2.2.9). Catalysed by adenosylhomocysteine nucleosidase: OG1RF_10764, mtnN (OG1RF_12063).
Step 4: S-Ribosyl-L-homocysteine <=> L-Homocysteine. S-Ribosyl-L-homocysteine <=> (S)-4,5-Dihydroxypentane-2,3-dione + L-Homocysteine (R01291, EC 4.4.1.21). Catalysed by S-ribosylhomocysteine lyase: luxS (OG1RF_10954).
Step 5: L-Homocysteine <=> L-Cystathionine. Reaction R10305. No gene is listed for this step.
Step 6: L-Cystathionine <=> L-Cysteine. Reaction R01001. No gene is listed for this step.

[Ornithine-ammonia cycle (module M00978, partly present)]
Step 1: Ammonia <=> L-Glutamine. ATP + L-Glutamate + Ammonia <=> ADP + Orthophosphate + L-Glutamine (R00253, EC 6.3.1.2). Catalysed by glutamine synthetase: glnA (OG1RF_11701).
Step 2: L-Glutamine <=> Carbamoyl phosphate. Reaction R00575 (carB, carA), as in step 1 of module M00051.
Step 3: Carbamoyl phosphate <=> L-Citrulline. Carbamoyl phosphate + L-Ornithine <=> Orthophosphate + L-Citrulline (R01398, EC 2.1.3.3). Catalysed by ornithine carbamoyltransferase: arcB (OG1RF_10100).
Step 4: L-Citrulline <=> N-(L-Arginino)succinate. Reaction R01954. No gene is listed for this step.
Step 5: N-(L-Arginino)succinate <=> L-Arginine. Reaction R01086. No gene is listed for this step.
Step 6: L-Arginine <=> CO2 + Ammonia. Reaction R13308. No gene is listed for this step.

[Guanine ribonucleotide degradation, GMP => Urate (module M00959, partly present)]
Step 1: GMP <=> Guanosine. Reaction R01227. No gene is listed for this step.
Step 2: Guanosine <=> Guanine. Guanosine + Orthophosphate <=> Guanine + alpha-D-Ribose 1-phosphate (R02147, EC 2.4.2.1). Catalysed by purine-nucleoside phosphorylase: deoD (OG1RF_10134); purine-nucleoside phosphorylase: OG1RF_10135.
Step 3: Guanine <=> Xanthine. Guanine + H2O <=> Xanthine + Ammonia (R01676, EC 3.5.4.3). Catalysed by guanine deaminase: guaD (OG1RF_11862).
Step 4: Xanthine <=> Urate. Reaction R02103 or R02107. No gene is listed for this step.

[GDP-Man biosynthesis, Fru-6P => GDP-Man (module M01000, partly present)]
Step 1: D-Fructose 6-phosphate <=> D-Mannose 6-phosphate. D-Mannose 6-phosphate <=> D-Fructose 6-phosphate (R00772, EC 5.3.1.8). Catalysed by mannose-6-phosphate isomerase: pmi (OG1RF_11968).
Step 2: D-Mannose 6-phosphate <=> D-Mannose 1-phosphate (R01818, EC 5.4.2.8). Catalysed by phosphomannomutase: algC (OG1RF_10414).
Step 3: D-Mannose 1-phosphate <=> GDP-mannose. Reaction R00885. No gene is listed for this step.

[Further reactions]
Propenoyl-CoA <=> Propanoyl-CoA. Propanoyl-CoA + NADP+ <=> Propenoyl-CoA + NADPH + H+ (R00919, EC 1.3.1.-). Catalysed by acrylyl-CoA reductase (NADPH): OG1RF_12026.
